Unassigned in Cronobacter sakazakii 2151
Subsystem of AGORA2 Cronobacter sakazakii 2151, a genome-scale metabolic model of Cronobacter sakazakii 2151, version 2.01. It holds 5 reactions and 7 genes.

- ATP + proton + Propionate => Propinol adenylate + Diphosphate in the cytosol. Propanoate:CoA ligase (AMP-forming) irreversible, encoded by UOI_RS0100180 or WP_004386214.1.
- Propinol adenylate + Coenzyme A <=> AMP + proton + Propanoyl-CoA in the cytosol. Propinol Adenylate:Coa Ligase (AMP-Forming) Ec:6.2.1.17 Ec:6.2.1.1, encoded by WP_004386214.1 or UOI_RS0100180. MetaNetX MNXR5630.
- ATP + D-glycerate => 3-Phospho-D-glycerate + ADP + proton in the cytosol. ATP:(R)-Glycerate 3-Phosphotransferase Ec:2.7.1.31, encoded by (WP_015386937.1 or UOI_RS0107525) or (UOI_RS0111270 or WP_004386090.1). MetaNetX MNXR2756.
- Isocitrate + Nicotinamide adenine dinucleotide phosphate <=> oxalatosuccinate(3-) + proton + Nicotinamide adenine dinucleotide phosphate - reduced in the cytosol. Isocitrate:NADP+ Oxidoreductase (Decarboxylating) Ec:1.1.1.42, encoded by UOI_RS0110060. KEGG R01899; MetaNetX MNXR105340.
- oxalatosuccinate(3-) + proton => 2-Oxoglutarate + Carbon dioxide in the cytosol. Oxalosuccinate:NADP+ Oxidoreductase (Decarboxylating) Ec:1.1.1.42, encoded by UOI_RS0110060. KEGG R00268; MetaNetX MNXR105305.

Genes: UOI_RS0110060, WP_004386214.1, UOI_RS0100180, WP_015386937.1, UOI_RS0107525, UOI_RS0111270, WP_004386090.1